1196162.3 (emmamglass/PATHGENN): Exchange and demand reactions
Organism: Listeria monocytogenes serotype 4b str. 10-0809
51 reactions.

Boundary reactions, extracellular, both ways: Ca2+; L-Proline; K+; Mg; Pyridoxol; L-Glutamate; L-Tyrosine; L-Valine; Tetrathionate; L-Methionine; Thyminose; Riboflavin; Trithionate; Nitrate; Mn2+; Na+; L-Phenylalanine; Phosphate; BIOT; H2O; L-Histidine; Thiamin; Co2+; Nicotinamide; L-Tryptophan; Folate; L-Leucine; PAN; Cl-; Deoxyuridine; Sulfate; Fe2+; Deoxyadenosine; H+; Sulfite; methymenaquinol 7; Nitrite; Ubiquinol-8; L-Alanine; L-Arginine; L-Asparagine; L-Aspartate; L-Cysteine; L-Glutamine; Glycine; L-Isoleucine; L-Lysine; L-Serine; L-Threonine; D-Glucose.
Boundary reactions, cytosol, leaves the system: Biomass.